beta-Alanine metabolism - Acinetobacter baumannii AYE
KEGG pathway aby00410
Organism: Acinetobacter baumannii AYE (Prokaryotes > Bacteria > other Gammaproteobacteria > Acinetobacter)
The steps and any description are KEGG's general ones. This genome's genes are matched to them by orthology.
Class: Metabolism > Metabolism of other amino acids

[Reactions]
- Propanoyl-CoA <=> Propenoyl-CoA. Electron-transferring flavoprotein + Propanoyl-CoA <=> Reduced electron-transferring flavoprotein + Propenoyl-CoA (R04432, EC 1.3.8.1). Catalysed by butyryl-CoA dehydrogenase: ABAYE3765.
- Propenoyl-CoA <=> 3-Hydroxypropionyl-CoA. 3-Hydroxypropionyl-CoA <=> Propenoyl-CoA + H2O (R03045, EC 4.2.1.17). Catalysed by enoyl-CoA hydratase: dcaE (ABAYE2304), paaF (ABAYE2370), ABAYE3764; 3-hydroxyacyl-CoA dehydrogenase / enoyl-CoA hydratase / 3-hydroxybutyryl-CoA epimerase: ABAYE0628; 3-hydroxyacyl-CoA dehydrogenase / enoyl-CoA hydratase / 3-hydroxybutyryl-CoA epimerase / enoyl-CoA isomerase: fadB (ABAYE3470).
- 3-Oxopropanoate => Acetyl-CoA. 3-Oxopropanoate + CoA + NAD+ <=> Acetyl-CoA + CO2 + NADH + H+ (R00705, EC 1.2.1.18, 1.2.1.27). Catalysed by malonate-semialdehyde dehydrogenase (acetylating) / methylmalonate-semialdehyde dehydrogenase: ABAYE1296, mmsA (ABAYE3768).
- 3-Oxopropanoate => Acetyl-CoA. 3-Oxopropanoate + CoA + NADP+ <=> Acetyl-CoA + CO2 + NADPH + H+ (R00706, EC 1.2.1.18). Catalysed by malonate-semialdehyde dehydrogenase (acetylating) / methylmalonate-semialdehyde dehydrogenase: ABAYE1296, mmsA.
- 3-Oxopropanoate <=> beta-Alanine. L-Alanine + 3-Oxopropanoate <=> Pyruvate + beta-Alanine (R00907, EC 2.6.1.18). Catalysed by beta-alanine--pyruvate transaminase: ABAYE1295.
- beta-Alanine <=> 3-Oxopropanoate. beta-Alanine + 2-Oxoglutarate <=> 3-Oxopropanoate + L-Glutamate (R00908, EC 2.6.1.19). Catalysed by 4-aminobutyrate aminotransferase: gabT (ABAYE0209).
- beta-Alanine => Pantothenate. ATP + (R)-Pantoate + beta-Alanine <=> AMP + Diphosphate + Pantothenate (R02473, EC 6.3.2.1). Catalysed by pantoate--beta-alanine ligase: panC (ABAYE3174).
- L-Aspartate => beta-Alanine. L-Aspartate <=> beta-Alanine + CO2 (R00489, EC 4.1.1.11). Catalysed by aspartate 1-decarboxylase: panD (ABAYE2984).
- 3-Aminopropanal => beta-Alanine. 3-Aminopropanal + NAD+ + H2O <=> beta-Alanine + NADH + H+ (R00904, EC 1.2.1.3). Catalysed by aldehyde dehydrogenase (NAD+): putative aldehyde dehydrogenase (ABAYE1066).
- 4-Aminobutyraldehyde => 4-Aminobutanoate. 4-Aminobutyraldehyde + NAD+ + H2O <=> 4-Aminobutanoate + NADH + H+ (R02549, EC 1.2.1.3). Catalysed by aldehyde dehydrogenase (NAD+): putative aldehyde dehydrogenase.
- 1,3-Diaminopropane => 3-Aminopropanal. 1,3-Diaminopropane + Oxygen + H2O <=> 3-Aminopropanal + Ammonia + Hydrogen peroxide (R03139, EC 1.4.3.21). Catalysed by primary-amine oxidase: tynA (ABAYE1710).
